bin66.mdl (vicru93/Community-scale-metabolic-modelling-in-AD): Purine metabolism
Organism: an organism or community that the file does not name
40 reactions and 47 genes.
The model file names no subsystems; reactions are grouped by the subsystem or pathway that their identifiers have in BiGG, VMH, KEGG or MetaCyc, so a group may be only a fragment of its pathway.

- H2O + H+ + Adenine → NH3 + HYXN in the cytosol. Adenine aminohydrolase (EC 3.5.4.2), encoded by A12_bin66_Anotacion_Arquea.CDS.68_mRNA and A12_bin66_Anotacion_Arquea.CDS.68 and A12_bin66_Anotacion_Arquea.CDS.1760 and A12_bin66_Anotacion_Arquea.CDS.1760_mRNA. Rhea 23691, 23689; KEGG R01244; MetaNetX MNXR95443.
- GTP + trdrd → H2O + dGTP + trdox in the cytosol. 2'-Deoxyguanosine 5'-triphosphate:oxydized-thioredoxin 2'-oxidoreductase (EC 1.17.4.2), encoded by A12_bin66_Anotacion_Arquea.CDS.1774_mRNA and A12_bin66_Anotacion_Arquea.CDS.1774. KEGG R02020; MetaNetX MNXR104073.
- ATP + dGDP ⇌ ADP + dGTP in the cytosol. ATP:dGDP phosphotransferase (EC 2.7.4.6), encoded by A12_bin66_Anotacion_Arquea.CDS.1307_mRNA and A12_bin66_Anotacion_Arquea.CDS.1307. Rhea 27691, 27693; KEGG R01857; MetaNetX MNXR96118.
- H2O + dGTP → PPi + 2 H+ + dGMP in the cytosol. 2'-Deoxyguanosine 5'-triphosphate diphosphohydrolase (EC 3.6.1.19, 3.6.1.-), no gene assigned. Rhea 28365; KEGG R01855; MetaNetX MNXR102049.
- H2O + dGMP → Phosphate + Deoxyguanosine in the cytosol. 2'-Deoxyguanosine 5'-monophosphate phosphohydrolase (EC 3.1.3.5), encoded by A12_bin66_Anotacion_Arquea.CDS.1281_mRNA and A12_bin66_Anotacion_Arquea.CDS.1281. Rhea 29382; KEGG R01968; MetaNetX MNXR102038.
- Deoxyguanosine + Triphosphate → H2O + dGTP in the cytosol. dGTP triphosphohydrolase (EC 3.1.5.1), no gene assigned. Rhea 15196, 15194; KEGG R01856; MetaNetX MNXR102057.
- ATP + GDP ⇌ ADP + GTP in the cytosol. ATP:GDP phosphotransferase (EC 2.7.4.6), encoded by A12_bin66_Anotacion_Arquea.CDS.1307_mRNA and A12_bin66_Anotacion_Arquea.CDS.1307. Rhea 27689, 27687; KEGG R00330; MetaNetX MNXR96119.
- H2O + AMP → Phosphate + Adenosine in the cytosol. Adenosine 5'-monophosphate phosphohydrolase (EC 3.1.3.5), encoded by A12_bin66_Anotacion_Arquea.CDS.1281_mRNA and A12_bin66_Anotacion_Arquea.CDS.1281. Rhea 29376, 29378; KEGG R00183; MetaNetX MNXR102037.
- ATP + Adenosine → ADP + AMP + H+ in the cytosol. ATP:adenosine 5'-phosphotransferase (EC 2.7.1.20, 2.7.1.74), no gene assigned. Rhea 20827, 20825; KEGG R00185; MetaNetX MNXR95456.
- GTP + L-Aspartate + IMP → Phosphate + GDP + 2 H+ + Adenylosuccinate in the cytosol. IMP:L-aspartate ligase (GDP-forming) (EC 6.3.4.4), encoded by A12_bin66_Anotacion_Arquea.CDS.349 and A12_bin66_Anotacion_Arquea.CDS.349_mRNA. Rhea 15756, 15754; KEGG R01135; MetaNetX MNXR95495, MNXR140004.
- Adenylosuccinate ⇌ AMP + Fumarate in the cytosol. N6-(1,2-dicarboxyethyl)AMP AMP-lyase (fumarate-forming) (EC 4.3.2.2), encoded by A12_bin66_Anotacion_Arquea.CDS.1778 or A12_bin66_Anotacion_Arquea.CDS.1778. Rhea 16856; KEGG R01083; MetaNetX MNXR95493, MNXR140008.
- SAICAR ⇌ H+ + Fumarate + AICAR in the cytosol. 1-(5'-Phosphoribosyl)-5-amino-4-(N-succinocarboxamide)-imidazole AMP-lyase (EC 4.3.2.2), encoded by A12_bin66_Anotacion_Arquea.CDS.1778. Rhea 23923; KEGG R04559; MetaNetX MNXR108966, MNXR95494.
- PPi + H+ + AICAR ⇌ PRPP + 5-Amino-4-imidazolecarboxyamide in the cytosol. 1-(5'-Phosphoribosyl)-5-amino-4-imidazolecarboxamide:pyrophosphate phosphoribosyltransferase (EC 2.4.2.7), encoded by A12_bin66_Anotacion_Arquea.CDS.624 and A12_bin66_Anotacion_Arquea.CDS.624_mRNA. Rhea 31138; KEGG R04378; MetaNetX MNXR95483.
- PRPP + Adenine → PPi + AMP + H+ in the cytosol. AMP:diphosphate phospho-D-ribosyltransferase (EC 2.4.2.7, 2.4.2.8), encoded by A12_bin66_Anotacion_Arquea.CDS.624 and A12_bin66_Anotacion_Arquea.CDS.624_mRNA. Rhea 16612; KEGG R00190; MetaNetX MNXR95482.
- H2O + L-Glutamine + PRPP → PPi + L-Glutamate + H+ + 5-Phosphoribosylamine in the cytosol. 5-phosphoribosylamine:diphosphate phospho-alpha-D-ribosyltransferase (glutamate-amidating) (EC 2.4.2.14), encoded by A12_bin66_Anotacion_Arquea.CDS.25 and A12_bin66_Anotacion_Arquea.CDS.25_mRNA. Rhea 14908; KEGG R01072; MetaNetX MNXR100287.
- ATP + Glycine + 5-Phosphoribosylamine → ADP + Phosphate + H+ + GAR in the cytosol. 5-Phospho-D-ribosylamine:glycine ligase (ADP-forming) (EC 6.3.4.13), encoded by A12_bin66_Anotacion_Arquea.CDS.1286_mRNA and A12_bin66_Anotacion_Arquea.CDS.1286. Rhea 17456; KEGG R04144; MetaNetX MNXR103139.
- ATP + Formate + AICAR → ADP + Phosphate + FAICAR in the cytosol. 5-formaminoimidazole-4-carboxamide-1-beta-D-ribofuranosyl 5'-monophosphate synthetase (EC 6.3.4.-, 6.3.4.23), no gene assigned. Rhea 24839; KEGG R06975; MetaNetX MNXR95640.
- H2O + IMP ⇌ FAICAR in the cytosol. IMP 1,2-hydrolase (decyclizing) (EC 2.1.2.3, 3.5.4.10), encoded by A12_bin66_Anotacion_Arquea.CDS.516. Rhea 18448; KEGG R01127; MetaNetX MNXR100783.
- H2O + IMP → Phosphate + Inosine in the cytosol. Inosine 5'-monophosphate phosphohydrolase (EC 3.1.3.99, 3.1.3.5), encoded by A12_bin66_Anotacion_Arquea.CDS.1281_mRNA and A12_bin66_Anotacion_Arquea.CDS.1281. Rhea 27721, 27719; KEGG R01126; MetaNetX MNXR102030.
- 5-phosphoribosyl-5-carboxyaminoimidazole ⇌ 5'-Phosphoribosyl-4-carboxy-5-aminoimidazole in the cytosol. 5-carboxyamino-1-(5-phospho-D-ribosyl)imidazole carboxymutase (EC 5.4.99.18), encoded by A12_bin66_Anotacion_Arquea.CDS.608. Rhea 13196, 13194; KEGG R07405; MetaNetX MNXR95645.
- ATP + L-Aspartate + 5'-Phosphoribosyl-4-carboxy-5-aminoimidazole → ADP + Phosphate + H+ + SAICAR in the cytosol. 1-(5-Phosphoribosyl)-5-amino-4-carboxyimidazole:L-aspartate ligase (ADP-forming) (EC 6.3.2.6), encoded by A12_bin66_Anotacion_Arquea.CDS.238_mRNA and A12_bin66_Anotacion_Arquea.CDS.238. Rhea 22629, 22631; KEGG R04591; MetaNetX MNXR108987, MNXR103158.
- H2O + ADPribose → AMP + 2 H+ + ribose-5-phosphate in the cytosol. ADPribose ribophosphohydrolase (EC 3.6.1.53, 3.6.1.-, 3.6.1.13, 3.6.1.21), encoded by A12_bin66_Anotacion_Arquea.CDS.629 and A12_bin66_Anotacion_Arquea.CDS.629_mRNA. Rhea 10415, 10413; KEGG R01054; MetaNetX MNXR106807.
- ATP → PPi + H+ + cAMP in the cytosol. ATP diphosphate-lyase (cyclizing; 3',5'-cyclic-AMP-forming) (EC 4.6.1.1), encoded by A12_bin66_Anotacion_Arquea.CDS.1505 and A12_bin66_Anotacion_Arquea.CDS.1505_mRNA. Rhea 15390, 15392; KEGG R00089; MetaNetX MNXR95444.
- H2O + cAMP ⇌ AMP + H+ in the cytosol. Adenosine 3',5'-phosphate 5'-nucleotidohydrolase (EC 3.1.4.17, 3.1.4.53), encoded by A12_bin66_Anotacion_Arquea.CDS.2182_mRNA and A12_bin66_Anotacion_Arquea.CDS.2182. Rhea 25278, 25280; KEGG R00191; MetaNetX MNXR95886.
- H2O + NAD + IMP ⇌ NADH + H+ + XMP in the cytosol. IMP:NAD+ oxidoreductase (EC 1.1.1.205), encoded by A12_bin66_Anotacion_Arquea.CDS.1614. Rhea 11711; KEGG R01130; MetaNetX MNXR100830, MNXR138530.
- H2O + ATP + L-Glutamine + XMP → PPi + AMP + L-Glutamate + 3 H+ + GMP in the cytosol. Xanthosine-5'-phosphate:L-glutamine amido-ligase (AMP-forming) (EC 6.3.5.2), encoded by (A12_bin66_Anotacion_Arquea.CDS.1755 and A12_bin66_Anotacion_Arquea.CDS.63) or (A12_bin66_Anotacion_Arquea.CDS.1755 and A12_bin66_Anotacion_Arquea.CDS.61_mRNA and A12_bin66_Anotacion_Arquea.CDS.1753_mRNA and A12_bin66_Anotacion_Arquea.CDS.63 and A12_bin66_Anotacion_Arquea.CDS.1753 and A12_bin66_Anotacion_Arquea.CDS.61). Rhea 11683, 11681; KEGG R01231; MetaNetX MNXR100384, MNXR138486.
- H2O + GMP → Phosphate + Guanosine in the cytosol. Guanosine 5'-monophosphate phosphohydrolase (EC 3.1.3.5), encoded by A12_bin66_Anotacion_Arquea.CDS.1281_mRNA and A12_bin66_Anotacion_Arquea.CDS.1281. Rhea 27717, 27715; KEGG R01227; MetaNetX MNXR100381.
- ATP + H+ + GMP → ADP + GDP in the cytosol. ATP:GMP phosphotransferase (EC 2.7.4.8), no gene assigned. Rhea 20783; KEGG R00332; MetaNetX MNXR100144.
- H2O + XMP → Phosphate + Xanthosine in the cytosol. Xanthosine 5'-phosphate phosphohydrolase (EC 3.1.3.5), encoded by A12_bin66_Anotacion_Arquea.CDS.1281_mRNA and A12_bin66_Anotacion_Arquea.CDS.1281. Rhea 28531, 28533; KEGG R02719; MetaNetX MNXR138658, MNXR102029.
- H2O + ATP + L-Glutamine + N-Formyl-GAR → ADP + Phosphate + L-Glutamate + H+ + 5'-Phosphoribosylformylglycinamidine in the cytosol. 5'-Phosphoribosylformylglycinamide:L-glutamine amido-ligase (ADP-forming) (EC 6.3.5.3), encoded by A12_bin66_Anotacion_Arquea.CDS.586 and A12_bin66_Anotacion_Arquea.CDS.239_mRNA and A12_bin66_Anotacion_Arquea.CDS.586_mRNA and A12_bin66_Anotacion_Arquea.CDS.240 and A12_bin66_Anotacion_Arquea.CDS.240_mRNA and A12_bin66_Anotacion_Arquea.CDS.239. Rhea 17132; KEGG R04463; MetaNetX MNXR108904, MNXR139278.
- ATP + 5'-Phosphoribosylformylglycinamidine → ADP + Phosphate + H+ + AIR in the cytosol. 2-(Formamido)-N1-(5-phosphoribosyl)acetamidine cyclo-ligase (ADP-forming) (EC 6.3.3.1), encoded by A12_bin66_Anotacion_Arquea.CDS.738_mRNA and A12_bin66_Anotacion_Arquea.CDS.738. Rhea 23035, 23033; KEGG R04208; MetaNetX MNXR108734, MNXR139261.
- H2O + dAMP → Phosphate + Deoxyadenosine in the cytosol. 2'-Deoxyadenosine 5'-monophosphate phosphohydrolase (EC 3.1.3.5), encoded by A12_bin66_Anotacion_Arquea.CDS.1281_mRNA and A12_bin66_Anotacion_Arquea.CDS.1281. Rhea 29374; KEGG R02088; MetaNetX MNXR102036.
- GDP + trdrd → H2O + dGDP + trdox in the cytosol. 2'-Deoxyguanosine 5'-diphosphate:oxidized-thioredoxin 2'-oxidoreductase (EC 1.17.4.1), encoded by A12_bin66_Anotacion_Arquea.CDS.1233. Rhea 28032, 28033; KEGG R02019; MetaNetX MNXR104062.
- ATP + dIDP ⇌ ADP + dITP in the cytosol. ATP:dIDP phosphotransferase (EC 2.7.4.6), encoded by A12_bin66_Anotacion_Arquea.CDS.1307_mRNA and A12_bin66_Anotacion_Arquea.CDS.1307. Rhea 30942; KEGG R03530; MetaNetX MNXR101934.
- ATP + trdrd → H2O + dATP + trdox in the cytosol. 2'-Deoxyadenosine 5'-triphosphate:oxydized-thioredoxin 2'-oxidoreductase (EC 1.17.4.2), encoded by A12_bin66_Anotacion_Arquea.CDS.1774_mRNA and A12_bin66_Anotacion_Arquea.CDS.1774. KEGG R02014; MetaNetX MNXR104070.
- ATP + dADP ⇌ ADP + dATP in the cytosol. ATP:dADP phosphotransferase (EC 2.7.4.6), encoded by A12_bin66_Anotacion_Arquea.CDS.1307_mRNA and A12_bin66_Anotacion_Arquea.CDS.1307. Rhea 27677, 27675; KEGG R01137; MetaNetX MNXR101940.
- 5-Hydroxy-2-oxo-4-ureido-2,5-dihydro-1H-imidazole-5-carboxylate → CO2 + (R)-Allantoin in the cytosol. rxn04457, no gene assigned. KEGG R06605; MetaNetX MNXR110387.
- ATP + H2O → ADP + Phosphate + H+ in the cytosol. ATP hydrolysis (EC 3.6.3.1, 3.6.4.7, 3.6.3.5, 3.6.3.4, 3.6.4.9, 3.6.3.37, 3.6.3.20, 3.6.3.12, 3.6.3.14, 3.6.3.15, 3.6.3.16, 3.6.3.35, 3.6.3.47, 3.6.3.9, 3.6.3.42, 3.6.3.33, 3.6.3.28, 3.6.3.53, 3.6.3.11, 3.6.3.55, 3.6.3.3, 3.6.1.3, 3.6.3.49, 3.6.3.43, 3.6.3.6, 3.6.3.38, 3.6.3.29, 3.6.3.10, 3.6.3.7, 3.6.3.23, 3.6.3.51, 3.6.3.52, 3.6.4.13, 3.6.3.18, 3.6.3.2, 3.6.3.54, 3.6.3.17, 3.6.3.39, 3.6.4.10, 3.6.3.48, 3.6.4.4, 3.6.4.6, 3.6.3.8, 3.6.3.50, 3.6.3.21, 3.6.3.27, 3.6.3.24, 3.6.3.40, 3.6.4.5, 3.6.3.46, 3.6.4.3, 3.6.4.12, 3.6.3.25, 3.6.4.8, 3.6.3.41, 3.6.3.36, 3.6.3.26, 3.6.1.8, 3.6.3.30, 3.6.3.19, 3.6.1.5, 3.6.4.2, 3.6.3.32, 3.6.3.22, 3.6.4.11, 3.6.1.15, 3.6.4.1, 3.6.3.44, 3.6.3.31, 3.6.3.34), no gene assigned. Rhea 14676, 15184; KEGG R10531, R00086; MetaNetX MNXR104655, MNXR113862.
- ATP + IDP ⇌ ADP + ITP in the cytosol. ATP:IDP phosphotransferase (EC 2.7.4.6), encoded by A12_bin66_Anotacion_Arquea.CDS.1307_mRNA and A12_bin66_Anotacion_Arquea.CDS.1307. Rhea 30350; KEGG R00722; MetaNetX MNXR101941.
- H2O + ITP → Phosphate + H+ + IDP in the cytosol. ITP phosphohydrolase (EC 3.6.1.15, 3.6.1.5, 3.6.1.-), encoded by (A12_bin66_Anotacion_Arquea.CDS.469_mRNA and A12_bin66_Anotacion_Arquea.CDS.469) or A12_bin66_Anotacion_Arquea.CDS.469. Rhea 28331, 28333; KEGG R00719; MetaNetX MNXR100892.